AGORA2 Streptococcus agalactiae GB00654: Valine, leucine, and isoleucine metabolism
Organism: Streptococcus agalactiae GB00654
12 reactions and 6 genes.

reaction | equation | compartment | EC | gene rule | PMID
acetolactate synthase | H+ + 2 Pyruvate → (S)-2-Acetolactate + CO2 | cytosol | 2.2.1.6 | WP_000140341.1 | -
pyruvatethiamin diphosphate acetaldehydetransferase | H+ + Pyruvate + Thiamine diphosphate → CO2 + Hydroxy ethyl Thiamin diphosphate | cytosol | 2.2.1.6 | SAG0337_RS120285 or WP_000140341.1 | -
3 hydroxyisobutyrate dehydrogenase | 3-hydroxy-2-methylpropanoate + NAD+ → 2-methyl-3-oxopropanoate + H+ + NADH | cytosol | 1.1.1.31 | SAG0337_RS117535 | -
Isoleucine Transaminase | 2-Oxoglutarate + L-isoleucine ⇌ 3-methyl-2-oxopentanoate + L-glutamate | cytosol | 2.6.1.42 | 1154928.3.1012_18.peg | -
2-oxoisovalerate dehydrogenase (acylating; 3-methyl-2-oxopentanoate) | 3-methyl-2-oxopentanoate + CoA + NAD+ → 2-methylbutanoyl-CoA(4-) + CO2 + NADH | cytosol | 1.2.1.25 | - | -
Leucine Transaminase | 2-Oxoglutarate + L-leucine ⇌ 4-methyl-2-oxopentanoate + L-glutamate | cytosol | 2.6.1.42, 2.6.1.6, 2.6.1.67 | 1154928.3.1012_18.peg | -
2-oxoisovalerate dehydrogenase (acylating; 4-methyl-2-oxopentaoate) | 4-methyl-2-oxopentanoate + CoA + NAD+ ⇌ CO2 + Isovaleryl-CoA + NADH | cytosol | 1.2.1.25 | - | -
Valine Transaminase | 2-Oxoglutarate + L-valine ⇌ 3-methyl-2-oxobutanoate + L-glutamate | cytosol | 2.6.1.42, 2.6.1.6 | 1154928.3.1012_18.peg | -
ketol-acid reductoisomerase (2-Acetolactate) | (S)-2-Aceto-2-hydroxybutanoate + H+ + NADPH ⇌ (R)-2,3-Dihydroxy-3-methylpentanoate + NADP+ | cytosol | 1.1.1.86 | - | -
Dihydroxy-acid dehydratase (2,3-dihydroxy-3-methylpentanoate) | (R)-2,3-Dihydroxy-3-methylpentanoate → 3-methyl-2-oxopentanoate + H2O | cytosol | 4.2.1.9 | - | -
2-Methylacetyl-CoA thiolase | 2-methylacetoacetyl-CoA(4-) + CoA → Acetyl-CoA + Propanoyl-CoA | cytosol | 2.3.1.16 | SAG0337_RS112235 | -
(2R,3S)-2-methylmalyl-CoA hydro-lyase (2-methylfumaryl-CoA-forming) | L-erythro-3-Methylmalyl-CoA ⇌ H2O + H+ + Mesaconyl-CoA | cytosol | - | WP_000667371.1 | -